Pathway: Nucleotide metabolism - Aquiluna borgnonia
KEGG pathway aqg01232
Organism: Aquiluna borgnonia (Prokaryotes > Bacteria > Actinomycetota > Aquiluna)
Derived from the reference map by orthology, which does not show that the pathway is active here.
Class: Pathway map

[Deoxyribonucleotide biosynthesis, ADP/GDP/CDP/UDP => dATP/dGTP/dCTP/dUTP (module M00053, complete in this genome)]
Step 1: ADP => dADP. dADP + Thioredoxin disulfide + H2O <=> Thioredoxin + ADP (R02017, EC 1.17.4.1). Catalysed by ribonucleoside-diphosphate reductase alpha chain: nrdE (HRU87_06060); ribonucleoside-diphosphate reductase beta chain: nrdF (HRU87_06065).
Step 2: dADP <=> dATP. ATP + dADP <=> ADP + dATP (R01137, EC 2.7.4.6). Catalysed by nucleoside-diphosphate kinase: ndk (HRU87_02880).
Step 3: New starting compound: GDP => dGDP. dGDP + Thioredoxin disulfide + H2O <=> GDP + Thioredoxin (R02019, EC 1.17.4.1). Catalysed by ribonucleoside-diphosphate reductase alpha chain: nrdE; ribonucleoside-diphosphate reductase beta chain: nrdF.
Step 4: dGDP <=> dGTP. ATP + dGDP <=> ADP + dGTP (R01857, EC 2.7.4.6). Catalysed by nucleoside-diphosphate kinase: ndk.
Step 5: New starting compound: CDP => dCDP. dCDP + Thioredoxin disulfide + H2O <=> Thioredoxin + CDP (R02024, EC 1.17.4.1). Catalysed by ribonucleoside-diphosphate reductase alpha chain: nrdE; ribonucleoside-diphosphate reductase beta chain: nrdF.
Step 6: dCDP <=> dCTP. ATP + dCDP <=> ADP + dCTP (R02326, EC 2.7.4.6). Catalysed by nucleoside-diphosphate kinase: ndk.
Step 7: New starting compound: UDP <=> dUDP. dUDP + Thioredoxin disulfide + H2O <=> Thioredoxin + UDP (R02018, EC 1.17.4.1). Catalysed by ribonucleoside-diphosphate reductase alpha chain: nrdE; ribonucleoside-diphosphate reductase beta chain: nrdF.
Step 8: dUDP <=> dUTP. ATP + dUDP <=> ADP + dUTP (R02331, EC 2.7.4.6). Catalysed by nucleoside-diphosphate kinase: ndk.

[Pyrimidine deoxyribonucleotide biosynthesis, UDP => dTTP (module M00938, complete in this genome)]
Step 1: UDP <=> dUDP. Reaction R02018 (nrdE, nrdF), as in step 7 of module M00053.
Step 2: dUDP <=> dUTP. Reaction R02331 (ndk), as in step 8 of module M00053.
Step 3: dUTP => dUMP. dUTP + H2O <=> dUMP + Diphosphate (R02100, EC 3.6.1.23). Catalysed by dUTP diphosphatase: dut (HRU87_03335).
Step 4: dUMP => dTMP. 5,10-Methylenetetrahydrofolate + dUMP + NADPH + H+ <=> Tetrahydrofolate + dTMP + NADP+ (R06613, EC 2.1.1.148). Catalysed by thymidylate synthase (FAD): HRU87_04585.
Step 5: dTMP => dTDP. ATP + dTMP <=> ADP + dTDP (R02094, EC 2.7.4.9). Catalysed by dTMP kinase: tmk (HRU87_05530).
Step 6: dTDP <=> dTTP. ATP + dTDP <=> ADP + dTTP (R02093, EC 2.7.4.6). Catalysed by nucleoside-diphosphate kinase: ndk.

[Guanine ribonucleotide biosynthesis, IMP => GDP,GTP (module M00050, complete in this genome)]
Step 1: IMP => Xanthosine 5'-phosphate. IMP + NAD+ + H2O <=> Xanthosine 5'-phosphate + NADH + H+ (R01130, EC 1.1.1.205). Catalysed by IMP dehydrogenase: guaB (HRU87_00990), HRU87_00995.
Step 2: Xanthosine 5'-phosphate => GMP. ATP + Xanthosine 5'-phosphate + Ammonia <=> AMP + Diphosphate + GMP (R01230, EC 6.3.5.2). Catalysed by GMP synthase (glutamine-hydrolysing): guaA (HRU87_01020). Alternatively: ATP + Xanthosine 5'-phosphate + L-Glutamine + H2O <=> AMP + Diphosphate + GMP + L-Glutamate (R01231, EC 6.3.5.2). Catalysed by GMP synthase (glutamine-hydrolysing): guaA.
Step 3: GMP <=> GDP. ATP + GMP <=> ADP + GDP (R00332, EC 2.7.4.8). Catalysed by guanylate kinase: gmk (HRU87_03610).
Step 4: GDP <=> GTP. ATP + GDP <=> ADP + GTP (R00330, EC 2.7.4.6). Catalysed by nucleoside-diphosphate kinase: ndk.

[Pyrimidine ribonucleotide biosynthesis, UMP => UDP/UTP,CDP/CTP (module M00052, complete in this genome)]
Step 1: UMP <=> UDP. ATP + UMP <=> ADP + UDP (R00158, EC 2.7.4.22). Catalysed by uridylate kinase: HRU87_02470.
Step 2: UDP <=> UTP. ATP + UDP <=> ADP + UTP (R00156, EC 2.7.4.6). Catalysed by nucleoside-diphosphate kinase: ndk.
Step 3: UTP => CTP. ATP + UTP + Ammonia <=> ADP + Orthophosphate + CTP (R00571, EC 6.3.4.2). Catalysed by CTP synthase: HRU87_04370. Alternatively: ATP + UTP + L-Glutamine + H2O <=> ADP + Orthophosphate + CTP + L-Glutamate (R00573, EC 6.3.4.2). Catalysed by CTP synthase: HRU87_04370.
Step 4: CTP <=> CDP. ATP + CDP <=> ADP + CTP (R00570, EC 2.7.4.6). Catalysed by nucleoside-diphosphate kinase: ndk.

[Adenine ribonucleotide biosynthesis, IMP => ADP,ATP (module M00049, complete in this genome)]
Step 1: IMP => N6-(1,2-Dicarboxyethyl)-AMP. GTP + IMP + L-Aspartate <=> GDP + Orthophosphate + N6-(1,2-Dicarboxyethyl)-AMP (R01135, EC 6.3.4.4). Catalysed by adenylosuccinate synthase: HRU87_00245.
Step 2: N6-(1,2-Dicarboxyethyl)-AMP => AMP. N6-(1,2-Dicarboxyethyl)-AMP <=> Fumarate + AMP (R01083, EC 4.3.2.2). Catalysed by adenylosuccinate lyase: purB (HRU87_06985).
Step 3: AMP <=> ADP. ATP + AMP <=> 2 ADP (R00127, EC 2.7.4.3). Catalysed by adenylate kinase: HRU87_00840.
Step 4: ADP <=> ATP. ATP + NDP <=> ADP + Nucleoside triphosphate (R00331, EC 2.7.4.6). Catalysed by nucleoside-diphosphate kinase: ndk.

[Adenine ribonucleotide degradation, AMP => Urate (module M00958, partly present)]
Step 1: AMP => IMP. Reaction R00181. No gene is listed for this step.
Step 2: IMP => Inosine. IMP + H2O <=> Inosine + Orthophosphate (R01126, EC 3.1.3.5). Catalysed by 5'-nucleotidase: HRU87_03420; 5'-nucleotidase: HRU87_00235.
Step 3: From the substrate of step 1: AMP => Adenosine. AMP + H2O <=> Adenosine + Orthophosphate (R00183, EC 3.1.3.5). Catalysed by 5'-nucleotidase: HRU87_03420; 5'-nucleotidase: HRU87_00235.
Step 4: Adenosine => Inosine. Adenosine + H2O <=> Inosine + Ammonia (R01560, EC 3.5.4.4). Catalysed by adenosine deaminase: HRU87_01235.
Step 5: Inosine <=> Hypoxanthine. Inosine + Orthophosphate <=> Hypoxanthine + alpha-D-Ribose 1-phosphate (R01863, EC 2.4.2.1). Catalysed by purine-nucleoside phosphorylase: HRU87_01260; purine-nucleoside phosphorylase: deoD (HRU87_02645).
Step 6: Hypoxanthine => Xanthine. Reaction R01768 or R01769. No gene is listed for this step.
Step 7: Xanthine => Urate. Reaction R02103 or R02107. No gene is listed for this step.

[Guanine ribonucleotide degradation, GMP => Urate (module M00959, partly present)]
Step 1: GMP => Guanosine. GMP + H2O <=> Guanosine + Orthophosphate (R01227, EC 3.1.3.5). Catalysed by 5'-nucleotidase: HRU87_03420; 5'-nucleotidase: HRU87_00235.
Step 2: Guanosine <=> Guanine. Guanosine + Orthophosphate <=> Guanine + alpha-D-Ribose 1-phosphate (R02147, EC 2.4.2.1). Catalysed by purine-nucleoside phosphorylase: HRU87_01260; purine-nucleoside phosphorylase: deoD.
Step 3: Guanine => Xanthine. Reaction R01676. No gene is listed for this step.
Step 4: Xanthine => Urate. Reaction R02103 or R02107. No gene is listed for this step.

[Further reactions]
* Hypoxanthine => IMP. IMP + Diphosphate <=> Hypoxanthine + 5-Phospho-alpha-D-ribose 1-diphosphate (R01132, EC 2.4.2.8). Catalysed by hypoxanthine phosphoribosyltransferase: hpt (HRU87_06500).
* dGTP => Deoxyguanosine. dGTP + H2O <=> Deoxyguanosine + Triphosphate (R01856, EC 3.1.5.1). Catalysed by dGTPase: HRU87_03090.
* dGMP => Deoxyguanosine. dGMP + H2O <=> Deoxyguanosine + Orthophosphate (R01968, EC 3.1.3.5). Catalysed by 5'-nucleotidase: HRU87_03420; 5'-nucleotidase: HRU87_00235.
* Deoxyguanosine <=> Guanine. Deoxyguanosine + Orthophosphate <=> Guanine + 2-Deoxy-D-ribose 1-phosphate (R01969, EC 2.4.2.1). Catalysed by purine-nucleoside phosphorylase: HRU87_01260; purine-nucleoside phosphorylase: deoD.
* Guanine => GMP. GMP + Diphosphate <=> Guanine + 5-Phospho-alpha-D-ribose 1-diphosphate (R01229, EC 2.4.2.8). Catalysed by hypoxanthine phosphoribosyltransferase: hpt.
* dGMP <=> dGDP. ATP + dGMP <=> ADP + dGDP (R02090, EC 2.7.4.8). Catalysed by guanylate kinase: gmk.
* Uracil => UMP. UMP + Diphosphate <=> Uracil + 5-Phospho-alpha-D-ribose 1-diphosphate (R00966, EC 2.4.2.9). Catalysed by uracil phosphoribosyltransferase: upp (HRU87_00660); pyrimidine operon attenuation protein / uracil phosphoribosyltransferase: pyrR (HRU87_03575).
* UMP => Uridine. UMP + H2O <=> Uridine + Orthophosphate (R00963, EC 3.1.3.5). Catalysed by 5'-nucleotidase: HRU87_03420; 5'-nucleotidase: HRU87_00235.
* CMP => Cytidine. CMP + H2O <=> Cytidine + Orthophosphate (R00511, EC 3.1.3.5). Catalysed by 5'-nucleotidase: HRU87_03420; 5'-nucleotidase: HRU87_00235.
* CMP <=> CDP. ATP + CMP <=> ADP + CDP (R00512, EC 2.7.4.25). Catalysed by CMP/dCMP kinase: cmk (HRU87_04330).
* Cytidine => Uridine. Cytidine + H2O <=> Uridine + Ammonia (R01878, EC 3.5.4.5). Catalysed by cytidine deaminase: HRU87_01225.
* dUMP => dUDP. ATP + dUMP <=> ADP + dUDP (R02098, EC 2.7.4.9). Catalysed by dTMP kinase: tmk.
* dUMP => Deoxyuridine. dUMP + H2O <=> Deoxyuridine + Orthophosphate (R02102, EC 3.1.3.5). Catalysed by 5'-nucleotidase: HRU87_03420; 5'-nucleotidase: HRU87_00235.
* Deoxyuridine => dUMP. ATP + Deoxyuridine <=> ADP + dUMP (R02099, EC 2.7.1.21). Catalysed by thymidine kinase: HRU87_03135.
* dCMP => Deoxycytidine. dCMP + H2O <=> Deoxycytidine + Orthophosphate (R01664, EC 3.1.3.5). Catalysed by 5'-nucleotidase: HRU87_03420; 5'-nucleotidase: HRU87_00235.
* dCMP <=> dCDP. ATP + dCMP <=> ADP + dCDP (R01665, EC 2.7.4.25). Catalysed by CMP/dCMP kinase: cmk.
* Deoxycytidine => Deoxyuridine. Deoxycytidine + H2O <=> Deoxyuridine + Ammonia (R02485, EC 3.5.4.5). Catalysed by cytidine deaminase: HRU87_01225.
* dCTP => dUTP. dCTP + H2O <=> dUTP + Ammonia (R02325, EC 3.5.4.13). Catalysed by dCTP deaminase: HRU87_00155.
* dTMP => Thymidine. dTMP + H2O <=> Thymidine + Orthophosphate (R01569, EC 3.1.3.5). Catalysed by 5'-nucleotidase: HRU87_03420; 5'-nucleotidase: HRU87_00235.
* Thymidine => dTMP. ATP + Thymidine <=> ADP + dTMP (R01567, EC 2.7.1.21). Catalysed by thymidine kinase: HRU87_03135.
* Thymidine <=> Thymine. Thymidine + Orthophosphate <=> Thymine + 2-Deoxy-D-ribose 1-phosphate (R01570, EC 2.4.2.4). Catalysed by thymidine phosphorylase: HRU87_01230.
* dTTP => dTMP. dTTP + H2O <=> dTMP + Diphosphate (R11323, EC 3.6.1.-). Catalysed by nucleoside triphosphate pyrophosphatase: maf (HRU87_01275).
* Adenosine <=> Adenine. Adenosine + Orthophosphate <=> Adenine + alpha-D-Ribose 1-phosphate (R01561, EC 2.4.2.1). Catalysed by purine-nucleoside phosphorylase: HRU87_01260; purine-nucleoside phosphorylase: deoD.
* Xanthine => Xanthosine 5'-phosphate. Xanthosine 5'-phosphate + Diphosphate <=> Xanthine + 5-Phospho-alpha-D-ribose 1-diphosphate (R02142, EC 2.4.2.8). Catalysed by hypoxanthine phosphoribosyltransferase: hpt.
* Xanthosine 5'-phosphate => Xanthosine. Xanthosine 5'-phosphate + H2O <=> Xanthosine + Orthophosphate (R02719, EC 3.1.3.5). Catalysed by 5'-nucleotidase: HRU87_03420; 5'-nucleotidase: HRU87_00235.
* Xanthosine <=> Xanthine. Xanthosine + Orthophosphate <=> Xanthine + alpha-D-Ribose 1-phosphate (R02297, EC 2.4.2.1). Catalysed by purine-nucleoside phosphorylase: HRU87_01260; purine-nucleoside phosphorylase: deoD.
* UTP => UMP. UTP + H2O <=> UMP + Diphosphate (R00662, EC 3.6.1.-). Catalysed by nucleoside triphosphate pyrophosphatase: maf.
* CTP => CMP. CTP + H2O <=> CMP + Diphosphate (R00515, EC 3.6.1.-). Catalysed by nucleoside triphosphate pyrophosphatase: maf.
* XTP => Xanthosine 5'-phosphate. XTP + H2O <=> Xanthosine 5'-phosphate + Diphosphate (R02720, EC 3.6.1.66). Catalysed by XTP/dITP diphosphohydrolase: rdgB (HRU87_04905).
* dIDP <=> dITP. ATP + dIDP <=> ADP + dITP (R03530, EC 2.7.4.6). Catalysed by nucleoside-diphosphate kinase: ndk.
* dITP => 2'-Deoxyinosine 5'-phosphate. dITP + H2O <=> 2'-Deoxyinosine 5'-phosphate + Diphosphate (R03531, EC 3.6.1.66). Catalysed by XTP/dITP diphosphohydrolase: rdgB.
* 2'-Deoxyinosine 5'-phosphate => Deoxyinosine. 2'-Deoxyinosine 5'-phosphate + H2O <=> Deoxyinosine + Orthophosphate (R12958, EC 3.1.3.5). Catalysed by 5'-nucleotidase: HRU87_03420; 5'-nucleotidase: HRU87_00235.
* Deoxyinosine <=> Hypoxanthine. Deoxyinosine + Orthophosphate <=> Hypoxanthine + 2-Deoxy-D-ribose 1-phosphate (R02748, EC 2.4.2.1). Catalysed by purine-nucleoside phosphorylase: HRU87_01260; purine-nucleoside phosphorylase: deoD.
* IDP <=> ITP. ATP + IDP <=> ADP + ITP (R00722, EC 2.7.4.6). Catalysed by nucleoside-diphosphate kinase: ndk.
* dAMP <=> dADP. ATP + dAMP <=> ADP + dADP (R01547, EC 2.7.4.3). Catalysed by adenylate kinase: HRU87_00840.
* dAMP => Deoxyadenosine. dAMP + H2O <=> Deoxyadenosine + Orthophosphate (R02088, EC 3.1.3.5). Catalysed by 5'-nucleotidase: HRU87_03420; 5'-nucleotidase: HRU87_00235.
* Deoxyadenosine => Deoxyinosine. Deoxyadenosine + H2O <=> Deoxyinosine + Ammonia (R02556, EC 3.5.4.4). Catalysed by adenosine deaminase: HRU87_01235.
* Deoxyadenosine <=> Adenine. Deoxyadenosine + Orthophosphate <=> Adenine + 2-Deoxy-D-ribose 1-phosphate (R02557, EC 2.4.2.1). Catalysed by purine-nucleoside phosphorylase: HRU87_01260; purine-nucleoside phosphorylase: deoD.

[Modules complete in this genome]
* Adenine ribonucleotide biosynthesis, IMP => ADP,ATP (M00049)
* Guanine ribonucleotide biosynthesis, IMP => GDP,GTP (M00050)
* Pyrimidine ribonucleotide biosynthesis, UMP => UDP/UTP,CDP/CTP (M00052)
* Deoxyribonucleotide biosynthesis, ADP/GDP/CDP/UDP => dATP/dGTP/dCTP/dUTP (M00053)
* Pyrimidine deoxyribonucleotide biosynthesis, UDP => dTTP (M00938)
